One subsystem of EMBL GEMs Pseudomonas protegens CHA0, a genome-scale metabolic model of Pseudomonas protegens CHA0: 29 reactions and 22 genes.
The model file names no subsystems; reactions are grouped by the subsystem or pathway that their identifiers have in BiGG, VMH, KEGG or MetaCyc, so a group may be only a fragment of its pathway.

reaction | equation | compartment | EC | gene rule | PMID
D-alanine-D-alanine dipeptidase | D-Alanyl-D-alanine + H2O => 2 D-Alanine | cytosol | 3.4.13.22 | ddpX | -
Murein D,D-endopeptidase (murein3px4p) (periplasm) | H2O + Two disacharide linked murein units, tripeptide crosslinked tetrapeptide (A2pm->D-ala) (middle of chain) => Two linked disacharide tetrapeptide and tripeptide murein units (uncrosslinked, middle of chain) | periplasm | - | pbpG or dacB | -
Murein lytic transglycosylase (murein4p3p) (periplasm) | Two linked disacharide tetrapeptide and tripeptide murein units (uncrosslinked, middle of chain) => N-Acetyl-D-glucosamine(anhydrous)N-Acetylmuramyl-tripeptide + N-Acetyl-D-glucosamine(anhydrous)N-Acetylmuramyl-tetrapeptide | periplasm | - | mltF or PPRCHA0_RS10195 or mltB or PPRCHA0_RS17035 or mltA | -
N-Acetyl-D-glucosamine(anhydrous)N-Acetylmuramyl-tripeptide amidase (periplasm) | N-Acetyl-D-glucosamine(anhydrous)N-Acetylmuramyl-tripeptide + H2O => L-alanine-D-glutamate-meso-2,6-diaminoheptanedioate + N-Acetyl-D-glucosamine(anhydrous)N-Acetylmuramic acid | periplasm | - | PPRCHA0_RS10575 or PPRCHA0_RS31350 | -
GlcNAc-anhMurNAc transport in via proton symport (periplasm) | N-Acetyl-D-glucosamine(anhydrous)N-Acetylmuramic acid [periplasm] + H+ [periplasm] => N-Acetyl-D-glucosamine(anhydrous)N-Acetylmuramic acid [cytosol] + H+ [cytosol] | several | - | PPRCHA0_RS06640 | -
N-Acetyl-D-glucosamine(anhydrous)N-Acetylmuramyl beta -1,4-N-acetylglucosaminidase | N-Acetyl-D-glucosamine(anhydrous)N-Acetylmuramic acid + H2O => N-Acetyl-D-glucosamine + 1,6-anhydrous-N-Acetylmuramate | cytosol | - | WP_015634815.1 | -
N-acetylglucosamine kinase | N-Acetyl-D-glucosamine + ATP => N-Acetyl-D-glucosamine 6-phosphate + ADP + H+ | cytosol | 2.7.1.59 | - | -
1,6-anhydrous-N-Acetylmuramate kinase | 1,6-anhydrous-N-Acetylmuramate + ATP + H2O => N-acetylmuramate 6-phosphate + ADP + H+ | cytosol | - | PPRCHA0_RS28440 | -
GlcNAc-anhMurNAc tripeptide transport in via proton symport (periplasm) | N-Acetyl-D-glucosamine(anhydrous)N-Acetylmuramyl-tripeptide [periplasm] + H+ [periplasm] => N-Acetyl-D-glucosamine(anhydrous)N-Acetylmuramyl-tripeptide [cytosol] + H+ [cytosol] | several | - | PPRCHA0_RS06640 | -
N-Acetyl-D-glucosamine(anhydrous)N-Acetylmuramyl-tripeptide amidase | N-Acetyl-D-glucosamine(anhydrous)N-Acetylmuramyl-tripeptide + H2O => L-alanine-D-glutamate-meso-2,6-diaminoheptanedioate + N-Acetyl-D-glucosamine(anhydrous)N-Acetylmuramic acid | cytosol | - | ampD or PPRCHA0_RS10575 | -
UDP-N-acetylmuramate:L-alanyl-gamma-D-glutamyl-meso-diaminopimelate ligase | L-alanine-D-glutamate-meso-2,6-diaminoheptanedioate + ATP + UDP-N-acetylmuramate => ADP + H+ + Phosphate + UDP-N-acetylmuramoyl-L-alanyl-D-gamma-glutamyl-meso-2,6-diaminopimelate | cytosol | - | mpl | -
N-Acetyl-D-glucosamine(anhydrous)N-Acetylmuramyl-tripeptide beta -1,4-N-acetylglucosaminidase | N-Acetyl-D-glucosamine(anhydrous)N-Acetylmuramyl-tripeptide + H2O => N-Acetyl-D-glucosamine + 1,6-anhydrous-N-Acetylmuramyl-tripeptide | cytosol | - | WP_015634815.1 | -
Anhydrous-N-Acetylmuramyl-tripeptide amidase | 1,6-anhydrous-N-Acetylmuramyl-tripeptide + H2O => L-alanine-D-glutamate-meso-2,6-diaminoheptanedioate + 1,6-anhydrous-N-Acetylmuramate | cytosol | - | ampD or PPRCHA0_RS10575 | -
GlcNAc-anhMurNAc tetrapeptide transport in via proton symport (periplasm) | N-Acetyl-D-glucosamine(anhydrous)N-Acetylmuramyl-tetrapeptide [periplasm] + H+ [periplasm] => N-Acetyl-D-glucosamine(anhydrous)N-Acetylmuramyl-tetrapeptide [cytosol] + H+ [cytosol] | several | - | PPRCHA0_RS06640 | -
N-Acetyl-D-glucosamine(anhydrous)N-Acetylmuramyl-tetrapeptide amidase | N-Acetyl-D-glucosamine(anhydrous)N-Acetylmuramyl-tetrapeptide + H2O => L-alanine-D-glutamate-meso-2,6-diaminoheptanedioate-D-alanine + N-Acetyl-D-glucosamine(anhydrous)N-Acetylmuramic acid | cytosol | - | ampD or PPRCHA0_RS10575 | -
Tetrapeptide L,D-carboxypeptidase | L-alanine-D-glutamate-meso-2,6-diaminoheptanedioate-D-alanine + H2O => L-alanine-D-glutamate-meso-2,6-diaminoheptanedioate + D-Alanine | cytosol | - | PPRCHA0_RS27670 | -
UDP-N-acetylmuramate:L-alanyl-gamma-D-glutamyl-meso-diaminopimelate-D-alanine ligase | L-alanine-D-glutamate-meso-2,6-diaminoheptanedioate-D-alanine + ATP + UDP-N-acetylmuramate => ADP + H+ + Phosphate + UDP-N-acetylmuramoyl-L-alanyl-D-gamma-glutamyl-meso-2,6-diaminopimelate-D-alanine | cytosol | - | mpl | -
UDP-N-acetylmuramoyl-L-alanyl-D-gamma-glutamyl-meso-2,6-diaminopimelate-D-alanine L,D-carboxypeptidase | H2O + UDP-N-acetylmuramoyl-L-alanyl-D-gamma-glutamyl-meso-2,6-diaminopimelate-D-alanine => D-Alanine + UDP-N-acetylmuramoyl-L-alanyl-D-gamma-glutamyl-meso-2,6-diaminopimelate | cytosol | - | PPRCHA0_RS27670 | -
N-Acetyl-D-glucosamine(anhydrous)N-Acetylmuramyl-tetrapeptide L,D-carboxypeptidase | N-Acetyl-D-glucosamine(anhydrous)N-Acetylmuramyl-tetrapeptide + H2O => D-Alanine + N-Acetyl-D-glucosamine(anhydrous)N-Acetylmuramyl-tripeptide | cytosol | - | PPRCHA0_RS27670 | -
N-Acetyl-D-glucosamine(anhydrous)N-Acetylmuramyl-tetrapeptide beta -1,4-N-acetylglucosaminidase | N-Acetyl-D-glucosamine(anhydrous)N-Acetylmuramyl-tetrapeptide + H2O => N-Acetyl-D-glucosamine + 1,6-anhydrous-N-Acetylmuramyl-tetrapeptide | cytosol | - | WP_015634815.1 | -
Anhydrous-N-Acetylmuramyl-tetrapeptide amidase | 1,6-anhydrous-N-Acetylmuramyl-tetrapeptide + H2O => L-alanine-D-glutamate-meso-2,6-diaminoheptanedioate-D-alanine + 1,6-anhydrous-N-Acetylmuramate | cytosol | - | ampD or PPRCHA0_RS10575 | -
Anhydrous-N-Acetylmuramyl-tetrapeptide L,D-carboxypeptidase | 1,6-anhydrous-N-Acetylmuramyl-tetrapeptide + H2O => D-Alanine + 1,6-anhydrous-N-Acetylmuramyl-tripeptide | cytosol | - | PPRCHA0_RS27670 | -
Murein D,D-endopeptidase (murein5px4p) (periplasm) | H2O + Two disacharide linked murein units, pentapeptide crosslinked tetrapeptide (A2pm->D-ala) (middle of chain) => Two linked disacharide pentapeptide and tetrapeptide murein units (uncrosslinked, middle of chain) | periplasm | - | pbpG or dacB | -
Murein D,D-endopeptidase (murein4px4px4p) (periplasm) | H2O + Three disacharide linked murein units (tetrapeptide crosslinked tetrapeptide (A2pm->D-ala) & tetrapeptide corsslinked tetrapeptide (A2pm->D-ala)) (middle of chain) => Three disacharide linked murein units (tetrapeptide crosslinked tetrapeptide (A2pm->D-ala), one uncrosslinked tetrapaptide) (middle of chain) | periplasm | - | pbpG or dacB | -
Murein lytic transglycosylase (murein4px4p4p) (periplasm) | Three disacharide linked murein units (tetrapeptide crosslinked tetrapeptide (A2pm->D-ala), one uncrosslinked tetrapaptide) (middle of chain) => N-Acetyl-D-glucosamine(anhydrous)N-Acetylmuramyl-tetrapeptide + Two disacharide linked murein units, tetrapeptide corsslinked tetrapeptide (A2pm->D-ala) (middle of chain) | periplasm | - | mltF or PPRCHA0_RS10195 or mltB or PPRCHA0_RS17035 or mltA | -
Murein D,D-endopeptidase (murein4px4p) (periplasm) | H2O + Two disacharide linked murein units, tetrapeptide corsslinked tetrapeptide (A2pm->D-ala) (middle of chain) => Two linked disacharide tetrapeptide murein units (uncrosslinked, middle of chain) | periplasm | - | pbpG or dacB | -
Murein lytic transglycosylase (murein4p4p) (periplasm) | Two linked disacharide tetrapeptide murein units (uncrosslinked, middle of chain) => 2 N-Acetyl-D-glucosamine(anhydrous)N-Acetylmuramyl-tetrapeptide | periplasm | - | mltF or PPRCHA0_RS10195 or mltB or PPRCHA0_RS17035 or mltA | -
Murein L,D-endopeptidase (murein5px3p) (periplasm) | H2O + Two disacharide linked murein units, pentapeptide corsslinked tripeptide (A2pm->A2pm) (middle of chain) => Two linked disacharide pentapeptide and tripeptide murein units (uncrosslinked, middle of chain) | periplasm | - | PPRCHA0_RS26010 or PPRCHA0_RS29730 or PPRCHA0_RS29735 or PPRCHA0_RS01985 or sppA or PPRCHA0_RS28435 | -
Murein lytic transglycosylase (murein3p3p) (periplasm) | Two linked disacharide tripeptide murein units (uncrosslinked, middle of chain) => 2 N-Acetyl-D-glucosamine(anhydrous)N-Acetylmuramyl-tripeptide | periplasm | - | mltF or PPRCHA0_RS10195 or mltB or PPRCHA0_RS17035 or mltA | -

Subsystem: Murein Recycling